One subsystem of Path2Models BMID000000141231, a genome-scale metabolic model of Bifidobacterium dentium (strain ATCC 27534 / DSM 20436 / JCM 1195 / Bd1): 24 reactions and 46 genes.
The model assigns no subsystems; reactions are grouped by the KEGG pathway of their KEGG reaction, so a group may be only a fragment of its pathway. Arrows are two-way because the pipeline did not curate directions.

1. 10-Formyltetrahydrofolate:L-methionyl-tRNA N-formyltransferase, EC 2.1.2.9
   (6S)-5,6,7,8-tetrahydrofolate + N-formylmethionyl-tRNA(fMet) ⇌ 10-formyltetrahydrofolate(2-) + Met-tRNA(Met)  (intracellular)
   Genes: BDP_0749

2. L-Methionine:tRNAMet ligase (AMP-forming), EC 6.1.1.10
   H(+) + diphosphate(3-) + AMP + Met-tRNA(Met) ⇌ ATP + L-methionine zwitterion + tRNA(Met)  (intracellular)
   Genes: BDP_2119 or MetaCyc_GH09_2042_MONOMER

3. L-Cysteine:tRNA(Cys) ligase (AMP-forming), EC 6.1.1.16
   H(+) + ATP + L-cysteine zwitterion + tRNA(Cys) ⇌ diphosphate(3-) + AMP + L-cysteinyl-tRNA(Cys)  (intracellular)
   Genes: BDP_0315 or MetaCyc_GH09_304_MONOMER

4. L-glutamate:tRNA(Glu) ligase (AMP-forming), EC 6.1.1.17, 6.1.1.24
   ATP + L-glutamate + tRNA(Glu) ⇌ diphosphate(3-) + AMP + L-glutamyl-tRNA(Glu)  (intracellular)
   Genes: BDP_0265 or BDP_2005 or MetaCyc_GH09_252_MONOMER or MetaCyc_GH09_1934_MONOMER

5. Glu-tRNA(Gln):L-glutamine amido-ligase(ADP-forming), EC 6.3.5.7
   H2O + ATP + L-glutamine zwitterion + L-glutamyl-tRNA(Glu) ⇌ 2 H(+) + ADP + L-glutamate + Gln-tRNA(Gln) + phosphate  (intracellular)
   Genes: BDP_1988 or BDP_1989 or BDP_1990

6. L-Glutamine:tRNA(Gln) ligase (AMP-forming), EC 6.1.1.18
   H(+) + diphosphate(3-) + AMP + Gln-tRNA(Gln) ⇌ ATP + L-glutamine zwitterion + tRNA(Gln)  (intracellular)
   Genes: MetaCyc_GH09_1918_MONOMER

7. Asp-tRNA(Asn):L-glutamine amido-ligase (ADP-forming), EC 6.3.5.6
   H2O + ATP + L-glutamine zwitterion + L-aspartyl-tRNA(Asn) ⇌ 2 H(+) + ADP + L-glutamate + Asn-tRNA(Asn) + phosphate  (intracellular)
   Genes: BDP_1988 or BDP_1989 or BDP_1990

8. L-Asparagine:tRNA(Asn) ligase (AMP-forming), EC 6.1.1.22
   H(+) + diphosphate(3-) + AMP + Asn-tRNA(Asn) ⇌ L-asparagine zwitterion + ATP + tRNA(Asn)  (intracellular)

9. L-Isoleucine:tRNA(Ile) ligase (AMP-forming), EC 6.1.1.5
   H(+) + diphosphate(3-) + AMP + L-isoleucyl-tRNA(Ile) ⇌ L-isoleucine zwitterion + ATP + tRNA(Ile)  (intracellular)
   Genes: BDP_1645 or MetaCyc_GH09_1587_MONOMER

10. L-Histidine:tRNA(His) ligase (AMP-forming), EC 6.1.1.21
   H(+) + diphosphate(3-) + AMP + L-histidyl-tRNA(His) ⇌ L-histidine zwitterion + ATP + tRNA(His)  (intracellular)
   Genes: BDP_0784 or MetaCyc_GH09_775_MONOMER

11. L-Phenylalanine:tRNA(Ala) ligase (AMP-forming), EC 6.1.1.20
   H(+) + diphosphate(3-) + AMP + L-phenylalanyl-tRNA(Phe) ⇌ ATP + tRNA(Phe) + L-phenylalanine  (intracellular)
   Genes: BDP_1298 or BDP_1299 or MetaCyc_GH09_1265_MONOMER or MetaCyc_GH09_1266_MONOMER

12. L-Arginine:tRNA(Arg) ligase (AMP-forming), EC 6.1.1.19
   2 H(+) + diphosphate(3-) + AMP + Arg-tRNA(Arg) ⇌ ATP + L-argininium(1+) + tRNA(Arg)  (intracellular)
   Genes: BDP_1932 or MetaCyc_GH09_1864_MONOMER

13. glycine:tRNA(Gly) ligase (AMP-forming), EC 6.1.1.14
   H(+) + diphosphate(3-) + AMP + glycyl-tRNA(Gly) ⇌ glycine + ATP + tRNA(Gly)  (intracellular)
   Genes: BDP_1594 or MetaCyc_GH09_1537_MONOMER

14. L-Aspartate:tRNA(Asp) ligase (AMP-forming), EC 6.1.1.12, 6.1.1.23
   ATP + L-aspartate(1-) + tRNA(Asp) ⇌ diphosphate(3-) + AMP + L-aspartyl-tRNA(Asn)  (intracellular)
   Genes: BDP_0785 or MetaCyc_GH09_776_MONOMER

15. L-Serine:tRNA(Ser) ligase (AMP-forming), EC 6.1.1.11
   H(+) + diphosphate(3-) + AMP + L-seryl-tRNA(Ser) ⇌ ATP + L-serine + tRNA(Ser)  (intracellular)
   Genes: BDP_0485 or MetaCyc_GH09_477_MONOMER

16. L-serine:tRNASec ligase (AMP-forming), EC 6.1.1.11
   H(+) + ATP + L-serine + tRNA(Sec) ⇌ diphosphate(3-) + AMP + L-seryl-tRNA(Sec)  (intracellular)
   Genes: BDP_0485 or MetaCyc_GH09_477_MONOMER

17. L-Valine:tRNAVal ligase (AMP-forming), EC 6.1.1.9
   H(+) + diphosphate(3-) + AMP + L-valyl-tRNA(Val) ⇌ L-valine zwitterion + ATP + tRNA(Val)  (intracellular)
   Genes: BDP_1976 or MetaCyc_GH09_1908_MONOMER

18. L-Alanine:tRNA(Ala) ligase (AMP-forming), EC 6.1.1.7
   H(+) + diphosphate(3-) + AMP + Ala-tRNA(Ala) ⇌ ATP + L-alanine zwitterion + tRNA(Ala)  (intracellular)
   Genes: BDP_1021 or MetaCyc_GH09_1000_MONOMER

19. L-Lysine:tRNALys ligase (AMP-forming), EC 6.1.1.6
   H(+) + ATP + L-lysinium(1+) + MNXM95609 ⇌ diphosphate(3-) + AMP + L-lysyl-tRNA(Lys)  (intracellular)
   Genes: BDP_0513 or MetaCyc_GH09_505_MONOMER or MetaCyc_GH09_836_MONOMER

20. L-Leucine:tRNA(Leu) ligase (AMP-forming), EC 6.1.1.4
   H(+) + diphosphate(3-) + AMP + Leu-tRNA(Leu) ⇌ L-leucine zwitterion + ATP + tRNA(Leu)  (intracellular)
   Genes: BDP_1220 or MetaCyc_GH09_1192_MONOMER

21. L-Threonine:tRNA(Thr) ligase (AMP-forming), EC 6.1.1.3
   H(+) + diphosphate(3-) + AMP + L-threonyl-tRNA(Thr) ⇌ L-threonine zwitterion + ATP + tRNA(Thr)  (intracellular)
   Genes: BDP_1182 or MetaCyc_GH09_1155_MONOMER

22. L-Tryptophan -tRNA(Trp) ligase (AMP-forming), EC 6.1.1.2
   H(+) + diphosphate(3-) + AMP + L-tryptophyl-tRNA(Trp) ⇌ ATP + tRNA(Trp) + L-tryptophan zwitterion  (intracellular)
   Genes: BDP_0026 or MetaCyc_GH09_27_MONOMER

23. L-Tyrosine:tRNA(Tyr) ligase (AMP-forming), EC 6.1.1.1
   H(+) + diphosphate(3-) + AMP + L-tyrosyl-tRNA(Tyr) ⇌ ATP + L-tyrosine zwitterion + tRNA(Tyr)  (intracellular)
   Genes: BDP_1284 or MetaCyc_GH09_1252_MONOMER

24. L-proline:tRNA(Pro) ligase (AMP-forming), EC 6.1.1.15
   H(+) + diphosphate(3-) + AMP + L-prolyl-tRNA(Pro) ⇌ L-proline + ATP + tRNA(Pro)  (intracellular)
   Genes: BDP_0630 or MetaCyc_GH09_622_MONOMER

Genes: BDP_0749, BDP_0265, BDP_2005, MetaCyc_GH09_252_MONOMER, MetaCyc_GH09_1934_MONOMER, BDP_1645, MetaCyc_GH09_1587_MONOMER, BDP_0784, MetaCyc_GH09_775_MONOMER, BDP_1298, BDP_1299, MetaCyc_GH09_1265_MONOMER, MetaCyc_GH09_1266_MONOMER, BDP_1932, MetaCyc_GH09_1864_MONOMER, BDP_0315, MetaCyc_GH09_304_MONOMER, BDP_1594, MetaCyc_GH09_1537_MONOMER, BDP_0785, MetaCyc_GH09_776_MONOMER, BDP_0485, MetaCyc_GH09_477_MONOMER, BDP_2119, MetaCyc_GH09_2042_MONOMER, BDP_1976, MetaCyc_GH09_1908_MONOMER, BDP_1021, MetaCyc_GH09_1000_MONOMER, BDP_0513, MetaCyc_GH09_505_MONOMER, MetaCyc_GH09_836_MONOMER, BDP_1220, MetaCyc_GH09_1192_MONOMER, BDP_1182, MetaCyc_GH09_1155_MONOMER, BDP_0026, MetaCyc_GH09_27_MONOMER, BDP_1284, MetaCyc_GH09_1252_MONOMER, BDP_0630, MetaCyc_GH09_622_MONOMER, BDP_1988, BDP_1989, BDP_1990, MetaCyc_GH09_1918_MONOMER

Subsystem: Aminoacyl-tRNA biosynthesis